Sulfur metabolism in an organism or community that the file does not name
Subsystem of allOutput (diCenzo-GC/S_meliloti_pSymA_swapping), a genome-scale metabolic model of an organism or community that the file does not name. It holds 3 reactions and 3 genes.
The model file names no subsystems; reactions are grouped by the subsystem or pathway that their identifiers have in BiGG, VMH, KEGG or MetaCyc, so a group may be only a fragment of its pathway.

- trdrd + 3-phosphoadenylylsulfate -> trdox + Sulfite + Adenosine 3-5-bisphosphate in the cytosol. adenosine 3',5'-bisphosphate,sulfite:oxidized-thioredoxin oxidoreductase (EC 1.8.4.8), encoded by smc00092 and smc00092.
- 3 H2O + 3 NADP + H2S <-> 4 H+ + Sulfite + 3 NADPH in the cytosol. hydrogen-sulfide:NADP+ oxidoreductase (EC 1.8.1.2, 1.8.2.2), encoded by smc02124 and unknown gene.
- H2O + Sulfite + O2 <-> H+ + H2O2 + Sulfate in the cytosol. Sulfite:oxygen oxidoreductase (EC 1.8.3.1), encoded by smc04049.